Aminoacyl-tRNA biosynthesis in Desulfotomaculum ruminis (strain ATCC 23193 / DSM 2154 / NCIB 8452 / DL)
Subsystem of Path2Models BMID000000140903, a genome-scale metabolic model of Desulfotomaculum ruminis (strain ATCC 23193 / DSM 2154 / NCIB 8452 / DL). It holds 27 reactions and 56 genes.
The model assigns no subsystems; reactions are grouped by the KEGG pathway of their KEGG reaction, so a group may be only a fragment of its pathway. Arrows are two-way because the pipeline did not curate directions.

reaction | equation | compartment | EC | gene rule | PMID
selenophosphate:L-seryl-tRNASec selenium transferase | H(+) + phosphate + L-selenocysteinyl-tRNA(Sec) <=> selenophosphate + L-seryl-tRNA(Sec) | intracellular | 2.9.1.1 | Desru_1572 or MetaCyc_GCNL_1793_MONOMER | -
L-serine:tRNASec ligase (AMP-forming) | H(+) + ATP + L-serine + tRNA(Sec) <=> diphosphate(3-) + AMP + L-seryl-tRNA(Sec) | intracellular | 6.1.1.11 | Desru_0023 or MetaCyc_GCNL_205_MONOMER | -
L-Isoleucine:tRNA(Ile) ligase (AMP-forming) | H(+) + diphosphate(3-) + AMP + L-isoleucyl-tRNA(Ile) <=> L-isoleucine zwitterion + ATP + tRNA(Ile) | intracellular | 6.1.1.5 | Desru_3285 or MetaCyc_GCNL_3534_MONOMER | -
L-Asparagine:tRNA(Asn) ligase (AMP-forming) | H(+) + diphosphate(3-) + AMP + Asn-tRNA(Asn) <=> L-asparagine zwitterion + ATP + tRNA(Asn) | intracellular | 6.1.1.22 | Desru_2798 or MetaCyc_GCNL_3043_MONOMER | -
L-Aspartate:tRNAAsp ligase (AMP-forming) | ATP + L-aspartate(1-) + tRNA(Asn) <=> diphosphate(3-) + AMP + L-aspartyl-tRNA(Asn) | intracellular | 6.1.1.-, 6.1.1.23 | - | -
L-Aspartate:tRNA(Asp) ligase (AMP-forming) | ATP + L-aspartate(1-) + tRNA(Asp) <=> diphosphate(3-) + AMP + L-aspartyl-tRNA(Asn) | intracellular | 6.1.1.12, 6.1.1.23 | Desru_3178 or MetaCyc_GCNL_3428_MONOMER | -
Asp-tRNA(Asn):L-glutamine amido-ligase (ADP-forming) | H2O + ATP + L-glutamine zwitterion + L-aspartyl-tRNA(Asn) <=> 2 H(+) + ADP + L-glutamate + Asn-tRNA(Asn) + phosphate | intracellular | 6.3.5.6 | Desru_1304 or Desru_1305 or Desru_1306 or MetaCyc_GCNL_1525_MONOMER or MetaCyc_GCNL_1526_MONOMER or MetaCyc_GCNL_1527_MONOMER | -
Glu-tRNA(Gln):L-glutamine amido-ligase(ADP-forming) | H2O + ATP + L-glutamine zwitterion + L-glutamyl-tRNA(Glu) <=> 2 H(+) + ADP + L-glutamate + Gln-tRNA(Gln) + phosphate | intracellular | 6.3.5.7 | Desru_1304 or Desru_1305 or Desru_1306 or MetaCyc_GCNL_1525_MONOMER or MetaCyc_GCNL_1526_MONOMER or MetaCyc_GCNL_1527_MONOMER | -
L-Glutamine:tRNA(Gln) ligase (AMP-forming) | H(+) + diphosphate(3-) + AMP + Gln-tRNA(Gln) <=> ATP + L-glutamine zwitterion + tRNA(Gln) | intracellular | 6.1.1.18 | Desru_0271 or MetaCyc_GCNL_466_MONOMER | -
L-Glutamate:tRNA(Gln) ligase (AMP-forming) | H(+) + ATP + tRNA(Gln) + L-glutamate <=> diphosphate(3-) + AMP + L-glutamyl-tRNA(Glu) | intracellular | 6.1.1.24 | Desru_0273 | -
L-glutamate:tRNA(Glu) ligase (AMP-forming) | ATP + L-glutamate + tRNA(Glu) <=> diphosphate(3-) + AMP + L-glutamyl-tRNA(Glu) | intracellular | 6.1.1.17, 6.1.1.24 | Desru_0273 or MetaCyc_GCNL_468_MONOMER | -
L-Histidine:tRNA(His) ligase (AMP-forming) | H(+) + diphosphate(3-) + AMP + L-histidyl-tRNA(His) <=> L-histidine zwitterion + ATP + tRNA(His) | intracellular | 6.1.1.21 | Desru_3179 or MetaCyc_GCNL_1509_MONOMER or MetaCyc_GCNL_3429_MONOMER | -
L-Phenylalanine:tRNA(Ala) ligase (AMP-forming) | H(+) + diphosphate(3-) + AMP + L-phenylalanyl-tRNA(Phe) <=> ATP + tRNA(Phe) + L-phenylalanine | intracellular | 6.1.1.20 | Desru_2467 or Desru_2468 or MetaCyc_GCNL_2704_MONOMER or MetaCyc_GCNL_2705_MONOMER | -
L-Arginine:tRNA(Arg) ligase (AMP-forming) | 2 H(+) + diphosphate(3-) + AMP + Arg-tRNA(Arg) <=> ATP + L-argininium(1+) + tRNA(Arg) | intracellular | 6.1.1.19 | Desru_3720 or MetaCyc_GCNL_3980_MONOMER | -
L-Cysteine:tRNA(Cys) ligase (AMP-forming) | H(+) + ATP + L-cysteine zwitterion + tRNA(Cys) <=> diphosphate(3-) + AMP + L-cysteinyl-tRNA(Cys) | intracellular | 6.1.1.16 | Desru_0275 or MetaCyc_GCNL_470_MONOMER | -
glycine:tRNA(Gly) ligase (AMP-forming) | H(+) + diphosphate(3-) + AMP + glycyl-tRNA(Gly) <=> glycine + ATP + tRNA(Gly) | intracellular | 6.1.1.14 | Desru_1159 or Desru_1160 or MetaCyc_GCNL_1375_MONOMER or MetaCyc_GCNL_1376_MONOMER | -
L-Serine:tRNA(Ser) ligase (AMP-forming) | H(+) + diphosphate(3-) + AMP + L-seryl-tRNA(Ser) <=> ATP + L-serine + tRNA(Ser) | intracellular | 6.1.1.11 | Desru_0023 or MetaCyc_GCNL_205_MONOMER | -
L-Methionine:tRNAMet ligase (AMP-forming) | H(+) + diphosphate(3-) + AMP + Met-tRNA(Met) <=> ATP + L-methionine zwitterion + tRNA(Met) | intracellular | 6.1.1.10 | Desru_0119 or MetaCyc_GCNL_308_MONOMER | -
L-Valine:tRNAVal ligase (AMP-forming) | H(+) + diphosphate(3-) + AMP + L-valyl-tRNA(Val) <=> L-valine zwitterion + ATP + tRNA(Val) | intracellular | 6.1.1.9 | Desru_1013 or MetaCyc_GCNL_1229_MONOMER | -
L-Alanine:tRNA(Ala) ligase (AMP-forming) | H(+) + diphosphate(3-) + AMP + Ala-tRNA(Ala) <=> ATP + L-alanine zwitterion + tRNA(Ala) | intracellular | 6.1.1.7 | Desru_3161 or MetaCyc_GCNL_3410_MONOMER | -
L-Lysine:tRNALys ligase (AMP-forming) | H(+) + ATP + L-lysinium(1+) + MNXM95609 <=> diphosphate(3-) + AMP + L-lysyl-tRNA(Lys) | intracellular | 6.1.1.6 | Desru_0255 or MetaCyc_GCNL_444_MONOMER | -
L-Leucine:tRNA(Leu) ligase (AMP-forming) | H(+) + diphosphate(3-) + AMP + Leu-tRNA(Leu) <=> L-leucine zwitterion + ATP + tRNA(Leu) | intracellular | 6.1.1.4 | Desru_1058 or MetaCyc_GCNL_1274_MONOMER | -
L-Threonine:tRNA(Thr) ligase (AMP-forming) | H(+) + diphosphate(3-) + AMP + L-threonyl-tRNA(Thr) <=> L-threonine zwitterion + ATP + tRNA(Thr) | intracellular | 6.1.1.3 | Desru_2475 or MetaCyc_GCNL_2712_MONOMER | -
L-Tryptophan -tRNA(Trp) ligase (AMP-forming) | H(+) + diphosphate(3-) + AMP + L-tryptophyl-tRNA(Trp) <=> ATP + tRNA(Trp) + L-tryptophan zwitterion | intracellular | 6.1.1.2 | Desru_1489 or Desru_2973 or MetaCyc_GCNL_1710_MONOMER or MetaCyc_GCNL_3222_MONOMER | -
L-Tyrosine:tRNA(Tyr) ligase (AMP-forming) | H(+) + diphosphate(3-) + AMP + L-tyrosyl-tRNA(Tyr) <=> ATP + L-tyrosine zwitterion + tRNA(Tyr) | intracellular | 6.1.1.1 | Desru_1420 or MetaCyc_GCNL_1641_MONOMER | -
L-proline:tRNA(Pro) ligase (AMP-forming) | H(+) + diphosphate(3-) + AMP + L-prolyl-tRNA(Pro) <=> L-proline + ATP + tRNA(Pro) | intracellular | 6.1.1.15 | Desru_1881 or MetaCyc_GCNL_2112_MONOMER | -
10-Formyltetrahydrofolate:L-methionyl-tRNA N-formyltransferase | (6S)-5,6,7,8-tetrahydrofolate + N-formylmethionyl-tRNA(fMet) <=> 10-formyltetrahydrofolate(2-) + Met-tRNA(Met) | intracellular | 2.1.2.9 | Desru_2313 | -